iEC55989_1330 (pascalaldo/bigg_models_data): Exchange/demand reaction
Organism: an organism or community that the file does not name
173 reactions.
The model file names no subsystems; reactions are grouped by the subsystem or pathway that their identifiers have in BiGG, VMH, KEGG or MetaCyc, so a group may be only a fragment of its pathway.

Boundary reactions, cytosol, leaves the system: 5'-deoxyribose; S-Adenosyl-4-methylthio-2-oxobutanoate.

Boundary reactions, extracellular space, leaves the system: 1,5-Diaminopentane; 2-Dehydro-3-deoxy-D-gluconate; 4-Aminobutanoate; 4-Hydroxyphenylacetaldehyde; Acetate; Acetoacetate; Acetaldehyde; N-Acetyl-D-galactosamine; N-Acetyl-D-glucosamine; N-Acetyl-D-mannosamine; N-Acetylneuraminate; Adenine; Adenosine; Adenosylcobalamin; 2-Oxoglutarate; D-Alanyl-D-alanine; Allantoin; AMP; Arbutin; arsenite; Biotin; Butyrate (n-C4:0); butanesulfonate; Cobinamide; Cadmium; Cys-Gly; Choline; N,N'-diacetylchitobiose; Citrate; CMP; L-Carnitine; Cytosine; Cyanate; Cytidine; Deoxycytidine; Dodecanoate (n-C12:0); Deoxyguanosine; Deoxyinosine; Dimethyl sulfide; Dimethyl sulfoxide; Dopamine; dTMP; Deoxyuridine; Ethanolamine; ethanesulfonate; Ethanol; Formaldehyde; Ferrichrome; Formate; D-Fructose; D-Fructuronate; Fumarate; D-Glucose 6-phosphate; D-Galactose; Galactitol; D-Galacturonate; D-Glucosamine; gamma-butyrobetaine; D-Gluconate; D-Glucarate; D-Glucuronate; Glycine; Glycine betaine; Glycerol; Glycerol 3-phosphate; Glycolate; Guanosine; Oxidized glutathione; Reduced glutathione; GTP; Guanine; H2; Hydrogen peroxide; Hydrogen sulfide; Hexadecanoate (n-C16:0); Hg2+; Hypoxanthine; Indole; myo-Inositol; Inosine; Isethionic acid; Lactose; Maltose; Maltohexaose; Maltotriose; D-Mannose; D-Mannose 6-phosphate; Melibiose; Methanol; D-Mannitol; methanesulfonate; Nitrous oxide; Nicotinate; NMN; Nitric oxide; Nitrite; Nitrate; octadecanoate (n-C18:0); octadecenoate (n-C18:1); Ornithine; Orotate; Phenethylamine; Protoheme; Propionate (n-C3:0); Propanal; Phenylpropanoate; Phosphonate; Putrescine; Pyridoxamine; Pyridoxal; Pyridoxine; Pyruvate; L-Rhamnose; Shikimate; Sulfite; Spermidine; Succinate; Sucrose; sulfoacetate; Taurine; Thiamin; Thymine; Thymidine; trimethylamine; Trimethylamine N-oxide; Trehalose; Thiosulfate; tetradecanoate (n-C14:0); Tyramine; Uracil; Urea; Uridine; Xanthine; Xanthosine; 4-Hydroxyphenylacetate; 4-Aminobenzoate; cis-Aconitate; Tetrathionate; Oxaloacetate; 2-Deoxy-D-ribose; Diacetyl; cellobiose; (R,R)-2,3-Butanediol; Benzoate; 1,3-Propanediol; Phenylacetic acid; Salicin; D Galactosamine; Raffinose.

Boundary reactions, extracellular space, both ways: Calcium; Cob(I)alamin; Chloride; CO2; Co2+; Cu2+; Fe2+; Fe3+; H+; H2O; potassium; magnesium; Mn2+; Molybdate; Sodium; Ammonium; nickel; O2; Phosphate; Selenate; Sulfate; Zinc.